6-gingerol analog biosynthesis (engineered) in Serinicoccus marinus
Subsystem of Serinicoccus-marinus (paromita98/RECONSTRUCTION-OF-GENOME-SCALE-METABOLIC-MODEL), a genome-scale metabolic model of Serinicoccus marinus. It holds 39 reactions and 7 genes.

1. Butanoate:CoA ligase (AMP-forming) (rxn00873_c0), EC 6.2.1.3
   ATP + CoA + Butyrate → PPi + H+ + AMP + Butyryl-CoA  (cytosol)
   Genes: NZ_CP043808_1_2898746_2900320

2. Palmitate:CoA ligase (AMP-forming) (rxn00947_c0), EC 6.2.1.3
   ATP + CoA + Palmitate → PPi + H+ + AMP + Palmitoyl-CoA  (cytosol)
   Genes: NZ_CP043808_1_2898746_2900320

3. acyl-CoA oxidase (hexadecanoyl-CoA), peroxisomal (rxn09476_c0), EC 1.3.3.6
   O2 + Palmitoyl-CoA → H2O2 + (2E)-Hexadecenoyl-CoA  (cytosol)
   Genes: NZ_CP043808_1_1190269_1189148 or NZ_CP043808_1_2552489_2554324 or NZ_CP043808_1_3218600_3217449

4. Ferulate:CoA ligase (AMP-forming) (rxn01571_c0), EC 6.2.1.34
   ATP + CoA + Ferulate → PPi + H+ + AMP + Feruloyl-CoA  (cytosol)
   Genes: NZ_CP043808_1_105929_107392 or NZ_CP043808_1_2447642_2446161 or NZ_CP043808_1_2898761_2900296

5. FACOAL140(ISO) (rxn05247_c0), EC 6.2.1.3
   ATP + CoA + fa1 → PPi + AMP + fa1coa  (cytosol)
   Genes: NZ_CP043808_1_2898746_2900320

6. FACOAL150(anteiso) (rxn05248_c0), EC 6.2.1.3
   ATP + CoA + fa4 → PPi + AMP + fa4coa  (cytosol)
   Genes: NZ_CP043808_1_2898746_2900320

7. FACOAL150(ISO) (rxn05249_c0), EC 6.2.1.3
   ATP + CoA + fa3 → PPi + AMP + fa3coa  (cytosol)
   Genes: NZ_CP043808_1_2898746_2900320

8. FACOAL160(ISO) (rxn05250_c0), EC 6.2.1.3
   ATP + CoA + fa6 → PPi + AMP + fa6coa  (cytosol)
   Genes: NZ_CP043808_1_2898746_2900320

9. FACOAL170(anteiso) (rxn05251_c0), EC 6.2.1.3
   ATP + CoA + fa12 → PPi + AMP + fa12coa  (cytosol)
   Genes: NZ_CP043808_1_2898746_2900320

10. FACOAL170(ISO) (rxn05252_c0), EC 6.2.1.3
   ATP + CoA + fa11 → PPi + AMP + fa11coa  (cytosol)
   Genes: NZ_CP043808_1_2898746_2900320

11. acyl-coenzyme A ligase (rxn05736_c0), EC 6.2.1.3
   ATP + CoA + Myristic acid → PPi + H+ + AMP + Myristoyl-CoA  (cytosol)
   Genes: NZ_CP043808_1_2898746_2900320

12. acyl-CoA oxidase (rxn09477_c0), EC 1.3.3.6
   O2 + Myristoyl-CoA → H2O2 + (2E)-Tetradecenoyl-CoA  (cytosol)
   Genes: NZ_CP043808_1_1190269_1189148 or NZ_CP043808_1_2552489_2554324 or NZ_CP043808_1_3218600_3217449

13. fatty-acid-CoA ligase (decanoate transport via vectoral Co-A coupling) (rxn08448_c0), EC 6.2.1.3
   ATP [cytosol] + CoA [cytosol] + H+ [extracellular space] + Decanoate [extracellular space] → PPi [cytosol] + 2 H+ [cytosol] + AMP [cytosol] + Decanoyl-CoA [cytosol]
   Genes: NZ_CP043808_1_2898746_2900320

14. acyl-CoA oxidase (decanoyl-CoA), peroxisomal (rxn09479_c0), EC 1.3.3.6
   O2 + Decanoyl-CoA → H2O2 + (2E)-Decenoyl-CoA  (cytosol)
   Genes: NZ_CP043808_1_1190269_1189148 or NZ_CP043808_1_2552489_2554324 or NZ_CP043808_1_3218600_3217449

15. fatty-acid-CoA ligase (dodecanoate transport via vectoral Co-A coupling) (rxn08449_c0), EC 6.2.1.3
   ATP [cytosol] + CoA [cytosol] + H+ [extracellular space] + ddca [extracellular space] → PPi [cytosol] + 2 H+ [cytosol] + AMP [cytosol] + Lauroyl-CoA [cytosol]
   Genes: NZ_CP043808_1_2898746_2900320

16. acyl-CoA oxidase (dodecanoyl-CoA), peroxisomal (rxn09478_c0), EC 1.3.3.6
   O2 + Lauroyl-CoA → H2O2 + (2E)-Dodecenoyl-CoA  (cytosol)
   Genes: NZ_CP043808_1_1190269_1189148 or NZ_CP043808_1_2552489_2554324 or NZ_CP043808_1_3218600_3217449

17. fatty-acid-CoA ligase (tetradecanoate transport via vectoral Co-A coupling) (rxn08450_c0), EC 6.2.1.3
   ATP [cytosol] + CoA [cytosol] + H+ [extracellular space] + Myristic acid [extracellular space] → PPi [cytosol] + 2 H+ [cytosol] + AMP [cytosol] + Myristoyl-CoA [cytosol]
   Genes: NZ_CP043808_1_2898746_2900320

18. fatty-acid-CoA ligase (tetradecenoate transport via vectoral Co-A coupling) (rxn08451_c0), EC 6.2.1.3
   ATP [cytosol] + CoA [cytosol] + H+ [extracellular space] + tetradecenoate [extracellular space] → PPi [cytosol] + H+ [cytosol] + AMP [cytosol] + Tetradecenoyl-CoA [cytosol]
   Genes: NZ_CP043808_1_2898746_2900320

19. fatty-acid-CoA ligase (hexadecanoate transport via vectoral Co-A coupling) (rxn08452_c0), EC 6.2.1.3
   ATP [cytosol] + CoA [cytosol] + H+ [extracellular space] + Palmitate [extracellular space] → PPi [cytosol] + 2 H+ [cytosol] + AMP [cytosol] + Palmitoyl-CoA [cytosol]
   Genes: NZ_CP043808_1_2898746_2900320

20. fatty-acid-CoA ligase (hexadecenoate transport via vectoral Co-A coupling) (rxn08453_c0), EC 6.2.1.3
   ATP [cytosol] + CoA [cytosol] + H+ [extracellular space] + hexadecenoate [extracellular space] → PPi [cytosol] + H+ [cytosol] + AMP [cytosol] + Hexadecenoyl-CoA [cytosol]
   Genes: NZ_CP043808_1_2898746_2900320

21. fatty-acid-CoA ligase (octadecanoate transport via vectoral Co-A coupling) (rxn08454_c0), EC 6.2.1.3
   ATP [cytosol] + CoA [cytosol] + H+ [extracellular space] + ocdca [extracellular space] → PPi [cytosol] + 2 H+ [cytosol] + AMP [cytosol] + strcoa [cytosol]
   Genes: NZ_CP043808_1_2898746_2900320

22. acyl-CoA oxidase (octadecanoyl-CoA), peroxisomal (rxn09475_c0), EC 1.3.3.6
   H+ + O2 + strcoa → H2O2 + (2E)-Octadecenoyl-CoA  (cytosol)
   Genes: NZ_CP043808_1_1190269_1189148 or NZ_CP043808_1_2552489_2554324 or NZ_CP043808_1_3218600_3217449

23. fatty-acid-CoA ligase (octadecenoate transport via vectoral Co-A coupling) (rxn08455_c0), EC 6.2.1.3
   ATP [cytosol] + CoA [cytosol] + H+ [extracellular space] + octadecenoate [extracellular space] → PPi [cytosol] + H+ [cytosol] + AMP [cytosol] + Octadecenoyl-CoA [cytosol]
   Genes: NZ_CP043808_1_2898746_2900320

24. fatty-acid-CoA ligase (hexanoate transport via vectoral Co-A coupling) (rxn08456_c0), EC 6.2.1.3
   ATP [cytosol] + CoA [cytosol] + H+ [extracellular space] + Hexanoate [extracellular space] → PPi [cytosol] + 2 H+ [cytosol] + AMP [cytosol] + Hexanoyl-CoA [cytosol]
   Genes: NZ_CP043808_1_2898746_2900320

25. fatty-acid-CoA ligase (octanoate transport via vectoral Co-A coupling) (rxn08457_c0), EC 6.2.1.3
   ATP [cytosol] + CoA [cytosol] + H+ [extracellular space] + octanoate [extracellular space] → PPi [cytosol] + 2 H+ [cytosol] + AMP [cytosol] + Octanoyl-CoA [cytosol]
   Genes: NZ_CP043808_1_2898746_2900320

26. octanoyl-CoA ligase (rxn09444_c0), EC 6.2.1.3
   ATP + CoA + octanoate → PPi + H+ + AMP + Octanoyl-CoA  (cytosol)
   Genes: NZ_CP043808_1_2898746_2900320

27. fatty-acid--CoA ligase (octadecynoate) (rxn09447_c0), EC 6.2.1.3
   ATP + CoA + octadecynoate → PPi + AMP + Octadecynoyl-CoA  (cytosol)
   Genes: NZ_CP043808_1_2898746_2900320

28. acyl-coenzyme A ligase (rxn09449_c0), EC 6.2.1.3
   ATP + CoA + ocdca → PPi + H+ + AMP + strcoa  (cytosol)
   Genes: NZ_CP043808_1_2898746_2900320

29. acyl-coenzyme A ligase (rxn09452_c0), EC 6.2.1.3
   ATP + CoA + ddca → PPi + H+ + AMP + Lauroyl-CoA  (cytosol)
   Genes: NZ_CP043808_1_2898746_2900320

30. fatty-acid--CoA ligase (decanoate), peroxisomal (rxn09453_c0), EC 6.2.1.3
   ATP + CoA + Decanoate → PPi + H+ + AMP + Decanoyl-CoA  (cytosol)
   Genes: NZ_CP043808_1_2898746_2900320

31. fatty-acid--CoA ligase (Iso-C16:1) (rxn10019_c0), EC 6.2.1.3
   ATP + CoA + Fatty acid (Iso-C16:1) ⇌ PPi + H+ + AMP + Iso-C16:1 CoA  (cytosol)
   Genes: NZ_CP043808_1_2898746_2900320

32. fatty-acid--CoA ligase (anteiso-C17:1) (rxn10020_c0), EC 6.2.1.3
   ATP + CoA + Fatty acid (Anteiso-C17:1) ⇌ PPi + H+ + AMP + Anteiso-C17:1 CoA  (cytosol)
   Genes: NZ_CP043808_1_2898746_2900320

33. fatty-acid--CoA ligase (Iso-C17:1) (rxn10021_c0), EC 6.2.1.3
   ATP + CoA + Fatty acid (Iso-C17:1) ⇌ PPi + H+ + AMP + Iso-C17:1 CoA  (cytosol)
   Genes: NZ_CP043808_1_2898746_2900320

34. fatty-acid--CoA ligase (Iso-C14:0) (rxn10404_c0), EC 6.2.1.3
   ATP + CoA + fa1 → PPi + AMP + Iso-C14:0 CoA  (cytosol)
   Genes: NZ_CP043808_1_2898746_2900320

35. fatty-acid--CoA ligase (anteiso-C15:0) (rxn10405_c0), EC 6.2.1.3
   ATP + CoA + fa4 → PPi + AMP + Anteiso-C15:0 CoA  (cytosol)
   Genes: NZ_CP043808_1_2898746_2900320

36. fatty-acid--CoA ligase (Iso-C15:0) (rxn10406_c0), EC 6.2.1.3
   ATP + CoA + fa3 → PPi + AMP + Iso-C15:0 CoA  (cytosol)
   Genes: NZ_CP043808_1_2898746_2900320

37. fatty-acid--CoA ligase (Iso-C16:0) (rxn10407_c0), EC 6.2.1.3
   ATP + CoA + fa6 → PPi + AMP + Iso-C16:0 CoA  (cytosol)
   Genes: NZ_CP043808_1_2898746_2900320

38. fatty-acid--CoA ligase (Iso-C17:0) (rxn10409_c0), EC 6.2.1.3
   ATP + CoA + fa11 → PPi + AMP + Iso-C17:0 CoA  (cytosol)
   Genes: NZ_CP043808_1_2898746_2900320

39. acyl coa transferase (c18:1(c9)) (rxn12282_c0), EC 6.2.1.3
   ATP + CoA + Oleate → PPi + H+ + AMP + cis-octadec-9-enoyl-coa  (cytosol)
   Genes: NZ_CP043808_1_2898746_2900320

Genes: NZ_CP043808_1_2898746_2900320, NZ_CP043808_1_105929_107392, NZ_CP043808_1_2447642_2446161, NZ_CP043808_1_2898761_2900296, NZ_CP043808_1_1190269_1189148, NZ_CP043808_1_2552489_2554324, NZ_CP043808_1_3218600_3217449